Valine, leucine and isoleucine degradation in Streptococcus suis BM407
Subsystem of 568814.3 (emmamglass/PATHGENN), a genome-scale metabolic model of Streptococcus suis BM407. It holds 10 reactions and 3 genes.
The model file names no subsystems; reactions are grouped by the subsystem or pathway that their identifiers have in BiGG, VMH, KEGG or MetaCyc, so a group may be only a fragment of its pathway.
The model names genes by KEGG entries, such as dex:HWD60_13890. These are probably homologs, not this organism's own genes.

reaction | equation | compartment | EC | gene rule | PMID
(S)-3-Hydroxyisobutyryl-CoA hydro-lyase | Methacrylyl-CoA + H2O <=> (S)-3-Hydroxyisobutyryl-CoA | cytosol | 4.2.1.17 | dex:HWD60_13890 | -
Enoyl-Coa Hydratase, 3-Hydroxyisovaleryl-Coa Forming | Dimethylacryloyl-CoA + H2O <=> 3-Hydroxyisovaleryl-CoA | cytosol | 4.2.1.17 | dex:HWD60_13890 | -
Unsaturated Acyl-Coa Hydratase | 2-methyl-3-hydroxy-butyryl-CoA <=> Tiglyl-CoA + H2O | cytosol | 4.2.1.17 | dex:HWD60_13890 | -
Valine Transaminase | 2-Oxoglutarate + L-Valine <=> L-Glutamate + 3-Methyl-2-oxobutanoate | cytosol | 2.6.1.42, 2.6.1.6 | ssb:SSUBM407_1115 | -
Isoleucine Transaminase | L-Isoleucine + 2-Oxoglutarate <=> L-Glutamate + 3MOP | cytosol | 2.6.1.42 | ssb:SSUBM407_1115 | -
BRANCHED-CHAINAMINOTRANSFERLEU-RXN | L-Leucine + 2-Oxoglutarate <=> L-Glutamate + 4MOP | cytosol | 2.6.1.42, 2.6.1.6, 2.6.1.67 | ssb:SSUBM407_1115 | -
3-methyl-2-oxobutanoate dehydrogenase, 4-Methyl-2-oxopentanoate transforming | 4MOP + TPP + H+ <=> 3-Methyl-1-hydroxybutyl-TPP + CO2 | cytosol | 1.2.4.4 | vbs:EGM51_15505 | -
3-methyl-2-oxobutanoate dehydrogenase, 3-Methyl-2-oxopentanoate transforming | 3MOP + TPP + H+ <=> 2-Methyl-1-hydroxybutyl-TPP + CO2 | cytosol | 1.2.4.4 | vbs:EGM51_15505 | -
3-methyl-2-oxobutanoate dehydrogenase | TPP + H+ + 3-Methyl-2-oxobutanoate <=> CO2 + 2-Methyl-1-hydroxypropyl-TPP | cytosol | 1.2.4.4 | vbs:EGM51_15505 | -
3-methyl-2-oxobutanoate dehydrogenase, 2-Methyl-1-hydroxypropyl-ThPP transforming | 2-Methyl-1-hydroxypropyl-TPP + Lipoamide <=> TPP + S-(2-Methylpropionyl)-dihydrolipoamide | cytosol | 1.2.4.4 | vbs:EGM51_15505 | -

Genes: vbs:EGM51_15505, dex:HWD60_13890, ssb:SSUBM407_1115